Metabolic pathways - Pseudothermotoga hypogea (part 4 of 4)
KEGG pathway phy01100
Organism: Pseudothermotoga hypogea (Prokaryotes > Bacteria > Thermotogota > Pseudothermotoga)
Derived from the reference map by orthology, which does not show that the pathway is active here.
Only part of this genome's gene assignments is listed here.

Further reactions
5-Deoxy-D-glucuronate <=> 2-Deoxy-5-keto-D-gluconic acid (R08503, EC 5.3.1.30). Catalysed by 5-deoxy-glucuronate isomerase: AJ81_06300.
D-Tagaturonate <=> D-Fructuronate (R11624, EC 5.1.2.7). Catalysed by tagaturonate epimerase: AJ81_08200.
L-Aspartate 4-semialdehyde <=> L-Homocysteine. Hydrogen sulfide + L-Aspartate 4-semialdehyde + 2 Reduced ferredoxin + 2 H+ <=> L-Homocysteine + H2O + 2 Oxidized ferredoxin (R12505, EC 2.8.1.16). Catalysed by L-aspartate semialdehyde sulfurtransferase: AJ81_01635.
meso-2,6-Diaminoheptanedioate <=> UDP-N-acetylmuramoyl-L-alanyl-gamma-D-glutamyl-meso-2,6-diaminopimelate. ATP + UDP-N-acetylmuramoyl-L-alanyl-D-glutamate + meso-2,6-Diaminoheptanedioate <=> ADP + Orthophosphate + UDP-N-acetylmuramoyl-L-alanyl-gamma-D-glutamyl-meso-2,6-diaminopimelate (R02788, EC 6.3.2.13). Catalysed by UDP-N-acetylmuramoyl-L-alanyl-D-glutamate--2,6-diaminopimelate ligase: AJ81_03060.
UDP-N-acetylmuramoyl-L-alanyl-gamma-D-glutamyl-meso-2,6-diaminopimelate <=> UDP-N-acetylmuramoyl-L-alanyl-D-glutamyl-6-carboxy-L-lysyl-D-alanyl-D-alanine. ATP + UDP-N-acetylmuramoyl-L-alanyl-gamma-D-glutamyl-meso-2,6-diaminopimelate + D-Alanyl-D-alanine <=> ADP + Orthophosphate + UDP-N-acetylmuramoyl-L-alanyl-D-glutamyl-6-carboxy-L-lysyl-D-alanyl-D-alanine (R04617, EC 6.3.2.10). Catalysed by UDP-N-acetylmuramoyl-tripeptide--D-alanyl-D-alanine ligase: AJ81_03065.
UDP-N-acetylmuramoyl-L-alanyl-D-glutamyl-6-carboxy-L-lysyl-D-alanyl-D-alanine <=> Undecaprenyl-diphospho-N-acetylmuramoyl-L-alanyl-D-glutamyl-meso-2,6-diaminopimeloyl-D-alanyl-D-alanine. UDP-N-acetylmuramoyl-L-alanyl-D-glutamyl-6-carboxy-L-lysyl-D-alanyl-D-alanine + di-trans,poly-cis-Undecaprenyl phosphate <=> UMP + Undecaprenyl-diphospho-N-acetylmuramoyl-L-alanyl-D-glutamyl-meso-2,6-diaminopimeloyl-D-alanyl-D-alanine (R05630, EC 2.7.8.13). Catalysed by phospho-N-acetylmuramoyl-pentapeptide-transferase: mraY (AJ81_03070).
Undecaprenyl-diphospho-N-acetylmuramoyl-L-alanyl-D-glutamyl-meso-2,6-diaminopimeloyl-D-alanyl-D-alanine <=> Undecaprenyl-diphospho-N-acetylmuramoyl-(N-acetylglucosamine)-L-alanyl-D-glutamyl-meso-2,6-diaminopimeloyl-D-alanyl-D-alanine. Undecaprenyl-diphospho-N-acetylmuramoyl-L-alanyl-D-glutamyl-meso-2,6-diaminopimeloyl-D-alanyl-D-alanine + UDP-N-acetyl-alpha-D-glucosamine <=> Undecaprenyl-diphospho-N-acetylmuramoyl-(N-acetylglucosamine)-L-alanyl-D-glutamyl-meso-2,6-diaminopimeloyl-D-alanyl-D-alanine + UDP (R05032, EC 2.4.1.227). Catalysed by UDP-N-acetylglucosamine--N-acetylmuramyl-(pentapeptide) pyrophosphoryl-undecaprenol N-acetylglucosamine transferase: AJ81_00710.
UDP-glucose <=> D-Glucose 1-phosphate. UDP-glucose + H2O <=> UMP + D-Glucose 1-phosphate (R00287, EC 3.6.1.9). Catalysed by nucleoside triphosphate diphosphatase: mazG.
D-Glucose + ADP-glucose <=> alpha,alpha-Trehalose. ADP-glucose + D-Glucose <=> alpha,alpha-Trehalose + ADP (R08946, EC 2.4.1.245). Catalysed by trehalose synthase: AJ81_09270.
Cellobiose <=> D-Glucose. Cellobiose + H2O <=> 2 D-Glucose (R00306, EC 3.2.1.21). Catalysed by beta-glucosidase: AJ81_10125.
Cellulose <=> Cellodextrin. Cellulose + H2O <=> Cellulose + Cellodextrin (R11307, EC 3.2.1.4). Catalysed by endoglucanase: AJ81_08460.
Cellodextrin <=> Cellobiose. Cellodextrin + (n-2) H2O <=> (n-2) D-Glucose + Cellobiose (R02887, EC 3.2.1.21). Catalysed by beta-glucosidase: AJ81_10125.
Cellodextrin <=> Cellobiose (R11308, EC 3.2.1.4). Catalysed by endoglucanase: AJ81_08460.
beta-D-Glucoside <=> D-Glucose. beta-D-Glucoside + H2O <=> D-Glucose + ROH (R03527, EC 3.2.1.21). Catalysed by beta-glucosidase: AJ81_10125.
UDP-glucose <=> alpha,alpha-Trehalose. UDP-glucose + D-Glucose <=> alpha,alpha-Trehalose + UDP (R11306, EC 2.4.1.245). Catalysed by trehalose synthase: AJ81_09270.
(Indol-3-yl)acetamide <=> Indole-3-acetate. (Indol-3-yl)acetamide + H2O <=> Indole-3-acetate + Ammonia (R03096, EC 3.5.1.4). Catalysed by amidase: AJ81_01240.
Nicotinate D-ribonucleotide <=> Nicotinate. Nicotinate D-ribonucleotide + Diphosphate + ADP + Orthophosphate <=> Nicotinate + 5-Phospho-alpha-D-ribose 1-diphosphate + ATP + H2O + H+ (R01724, EC 6.3.4.21). Catalysed by nicotinate phosphoribosyltransferase: AJ81_03005.
Nicotinate <=> Nicotinamide. Nicotinamide + H2O <=> Nicotinate + Ammonia (R01268, EC 3.5.1.19). Catalysed by nicotinamidase/pyrazinamidase: AJ81_03010.
Nicotinate D-ribonucleotide <=> Deamino-NAD+. Deamino-NAD+ + H2O <=> AMP + Nicotinate D-ribonucleotide (R03004, EC 3.6.1.9). Catalysed by nucleoside triphosphate diphosphatase: mazG.
Nicotinate D-ribonucleotide <=> Nicotinate D-ribonucleoside. Nicotinate D-ribonucleotide + H2O <=> Nicotinate D-ribonucleoside + Orthophosphate (R03346, EC 3.1.3.5). Catalysed by 5'/3'-nucleotidase: AJ81_07780; 5'-nucleotidase / UDP-sugar diphosphatase: AJ81_08295.
Nicotinate D-ribonucleoside <=> Nicotinate. Nicotinate D-ribonucleoside + Orthophosphate <=> Nicotinate + alpha-D-Ribose 1-phosphate + H+ (R02295, EC 2.4.2.1). Catalysed by purine-nucleoside phosphorylase: AJ81_10250.
NAD+ <=> NADP+. ATP + NAD+ <=> ADP + NADP+ (R00104, EC 2.7.1.23). Catalysed by NAD+ kinase: AJ81_02165.
NAD+ <=> Nicotinamide. NAD+ + Histone N6-acetyl-L-lysine + H2O <=> Nicotinamide + Histone-L-lysine + O-Acetyl-ADP-ribose + H+ (R10633, EC 2.3.1.286). Catalysed by NAD-dependent protein deacetylase/lipoamidase: AJ81_03630.
NAD+ <=> Nicotinamide. NAD+ + Protein N6-acetyl-L-lysine + H2O <=> Nicotinamide + Protein lysine + O-Acetyl-ADP-ribose + H+ (R10634, EC 2.3.1.286). Catalysed by NAD-dependent protein deacetylase/lipoamidase: AJ81_03630.
dGDP <=> dGTP. dGTP + Pyruvate <=> dGDP + Phosphoenolpyruvate (R01858, EC 2.7.1.40). Catalysed by pyruvate kinase: AJ81_03345.
dGDP <=> dGMP. ATP + dGMP <=> ADP + dGDP (R02090, EC 2.7.4.8). Catalysed by guanylate kinase: AJ81_01335.
dCDP <=> dCMP. ATP + dCMP <=> ADP + dCDP (R01665, EC 2.7.4.25). Catalysed by CMP/dCMP kinase: AJ81_06565.
4-Guanidinobutanamide <=> 4-Guanidinobutanoate. 4-Guanidinobutanamide + H2O <=> 4-Guanidinobutanoate + Ammonia (R03180, EC 3.5.1.4). Catalysed by amidase: AJ81_01240.
Indole <=> L-Tryptophan. L-Serine + Indole <=> L-Tryptophan + H2O (R00674, EC 4.2.1.20). Catalysed by tryptophan synthase beta chain: AJ81_02515.
D-Gluconic acid <=> 6-Phospho-D-gluconate. ATP + D-Gluconic acid <=> ADP + 6-Phospho-D-gluconate (R01737, EC 2.7.1.12). Catalysed by gluconokinase: AJ81_09310.
2-Dehydro-3-deoxy-D-gluconate <=> (4S)-4,6-Dihydroxy-2,5-dioxohexanoate. 2-Dehydro-3-deoxy-D-gluconate + NAD+ <=> (4S)-4,6-Dihydroxy-2,5-dioxohexanoate + NADH + H+ (R01542, EC 1.1.1.127). Catalysed by 2-dehydro-3-deoxy-D-gluconate 5-dehydrogenase: AJ81_06305.
O-Phospho-L-serine <=> L-Cysteine. O-Phospho-L-serine + Hydrogen sulfide <=> L-Cysteine + Orthophosphate (R07274, EC 2.5.1.47). Catalysed by cysteine synthase: AJ81_04305.
Thymine <=> Thymidine. Thymidine + Orthophosphate <=> Thymine + 2-Deoxy-D-ribose 1-phosphate (R01570, EC 2.4.2.2). Catalysed by pyrimidine-nucleoside phosphorylase: AJ81_02095.
Thymidine <=> dTMP. ATP + Thymidine <=> ADP + dTMP (R01567, EC 2.7.1.21). Catalysed by thymidine kinase: AJ81_01720.
dTTP <=> dTMP. dTTP + H2O <=> dTMP + Diphosphate (R11323, EC 3.6.1.9). Catalysed by nucleoside triphosphate diphosphatase: mazG.
Thymidine <=> dTMP. dTMP + H2O <=> Thymidine + Orthophosphate (R01569, EC 3.1.3.5). Catalysed by 5'/3'-nucleotidase: AJ81_07780; 5'-nucleotidase / UDP-sugar diphosphatase: AJ81_08295.
Biotin <=> Biotinyl-5'-AMP. ATP + Biotin <=> Diphosphate + Biotinyl-5'-AMP (R01074, EC 6.3.4.15). Catalysed by BirA family transcriptional regulator, biotin operon repressor / biotin---[acetyl-CoA-carboxylase] ligase: AJ81_00260.
Biotinyl-5'-AMP <=> Holo-[carboxylase]. Biotinyl-5'-AMP + Apo-[carboxylase] <=> AMP + Holo-[carboxylase] (R05145, EC 6.3.4.15). Catalysed by BirA family transcriptional regulator, biotin operon repressor / biotin---[acetyl-CoA-carboxylase] ligase: AJ81_00260.
alpha-Maltose 1-phosphate <=> Amylose. alpha-Maltose 1-phosphate + Amylose(n) <=> Orthophosphate + Amylose(n+2) (R09994, EC 2.4.99.16). Catalysed by starch synthase (maltosyl-transferring): AJ81_09420.
S-Adenosyl-L-homocysteine <=> S-Inosyl-L-homocysteine. S-Adenosyl-L-homocysteine + H2O <=> S-Inosyl-L-homocysteine + Ammonia (R00193, EC 3.5.4.28). Catalysed by 5-methylthioadenosine/S-adenosylhomocysteine deaminase: AJ81_02135.
Naringenin <=> Naringenin 7-O-beta-D-glucoside. Naringenin 7-O-beta-D-glucoside + H2O <=> Naringenin + beta-D-Glucose (R13081, EC 3.2.1.21). Catalysed by beta-glucosidase: AJ81_10125.
(2R)-3-Sulfolactate <=> Pyruvate. (2R)-3-Sulfolactate <=> Pyruvate + HSO3- (R07633, EC 4.4.1.24). Catalysed by (2R)-sulfolactate sulfo-lyase subunit alpha: AJ81_05180; (2R)-sulfolactate sulfo-lyase subunit beta: AJ81_05185.
(S)-4-Hydroxymandelonitrile <=> Dhurrin. Dhurrin + H2O <=> (S)-4-Hydroxymandelonitrile + beta-D-Glucose (R10035, EC 3.2.1.21). Catalysed by beta-glucosidase: AJ81_10125.
L-Ribulose 5-phosphate <=> L-Ribulose. ATP + L-Ribulose <=> ADP + L-Ribulose 5-phosphate (R02439, EC 2.7.1.16). Catalysed by ribulokinase: AJ81_03675.
Propanoate <=> Propanoyl phosphate. ATP + Propanoate <=> ADP + Propanoyl phosphate (R01353, EC 2.7.2.1). Catalysed by acetate kinase: AJ81_06805.
D-Tagatose 6-phosphate <=> D-Tagatose 1,6-bisphosphate. D-Tagatose 6-phosphate + ATP <=> D-Tagatose 1,6-bisphosphate + ADP (R03236, EC 2.7.1.11). Catalysed by 6-phosphofructokinase 1: AJ81_03340; ATP-dependent phosphofructokinase / diphosphate-dependent phosphofructokinase: AJ81_03270, AJ81_03300.
D-Tagatose 1,6-bisphosphate <=> D-Glyceraldehyde 3-phosphate. D-Tagatose 1,6-bisphosphate <=> Glycerone phosphate + D-Glyceraldehyde 3-phosphate (R01069, EC 4.1.2.40). Catalysed by tagatose 1,6-diphosphate aldolase GatY/KbaY: AJ81_09175.
D-Tagatose 6-phosphate <=> D-Tagatose 1,6-bisphosphate. CTP + D-Tagatose 6-phosphate <=> CDP + D-Tagatose 1,6-bisphosphate (R03237, EC 2.7.1.11). Catalysed by 6-phosphofructokinase 1: AJ81_03340.
D-Tagatose 6-phosphate <=> D-Tagatose 1,6-bisphosphate. UTP + D-Tagatose 6-phosphate <=> UDP + D-Tagatose 1,6-bisphosphate (R03238, EC 2.7.1.11). Catalysed by 6-phosphofructokinase 1: AJ81_03340.
D-Tagatose 6-phosphate <=> D-Tagatose 1,6-bisphosphate. ITP + D-Tagatose 6-phosphate <=> IDP + D-Tagatose 1,6-bisphosphate (R03239, EC 2.7.1.11). Catalysed by 6-phosphofructokinase 1: AJ81_03340.
myo-Inositol 4-phosphate <=> myo-Inositol. myo-Inositol 4-phosphate + H2O <=> myo-Inositol + Orthophosphate (R01186, EC 3.1.3.25). Catalysed by myo-inositol-1(or 4)-monophosphatase: AJ81_02845, AJ81_04065.
Agmatine <=> N-Carbamoylputrescine. Agmatine + H2O <=> N-Carbamoylputrescine + Ammonia (R01416, EC 3.5.3.12). Catalysed by agmatine deiminase: AJ81_04195.
3,4-Dihydroxymandelaldehyde <=> 3,4-Dihydroxyphenylethyleneglycol. 3,4-Dihydroxyphenylethyleneglycol + NAD+ <=> 3,4-Dihydroxymandelaldehyde + NADH + H+ (R04880, EC 1.1.1.1). Catalysed by alcohol dehydrogenase: AJ81_06075.
Creatinine <=> Creatine. Creatinine + H2O <=> Creatine (R01884, EC 3.5.2.10). Catalysed by creatinine amidohydrolase: AJ81_06945.
3'-Phosphoadenylyl sulfate <=> Adenylyl sulfate. 3'-Phosphoadenylyl sulfate + H2O <=> Adenylyl sulfate + Orthophosphate (R00508, EC 3.1.3.7). Catalysed by bifunctional oligoribonuclease and PAP phosphatase NrnA: AJ81_10610.
Arabinan <=> L-Arabinose. Arabinan + H2O <=> Arabinan + L-Arabinose (R01762, EC 3.2.1.55). Catalysed by alpha-L-arabinofuranosidase: AJ81_03690.
Lactose <=> alpha-D-Glucose + D-Galactose. Lactose + H2O <=> alpha-D-Glucose + D-Galactose (R01678, EC 3.2.1.23). Catalysed by beta-galactosidase: AJ81_08155.
Raffinose <=> Sucrose. Raffinose + H2O <=> D-Galactose + Sucrose (R01103, EC 3.2.1.22). Catalysed by alpha-galactosidase: AJ81_07275.
Melibiose <=> D-Glucose. Melibiose + H2O <=> D-Galactose + D-Glucose (R01101, EC 3.2.1.22). Catalysed by alpha-galactosidase: AJ81_07275.
D-Gal alpha 1->6D-Gal alpha 1->6D-Glucose <=> D-Galactose. D-Gal alpha 1->6D-Gal alpha 1->6D-Glucose + H2O <=> D-Galactose + Melibiose (R05549, EC 3.2.1.22). Catalysed by alpha-galactosidase: AJ81_07275.
Raffinose <=> Stachyose. Stachyose + H2O <=> Raffinose + D-Galactose (R03634, EC 3.2.1.22). Catalysed by alpha-galactosidase: AJ81_07275.
sn-Glycerol 3-phosphate <=> Glycerone phosphate. sn-Glycerol 3-phosphate + NAD+ <=> Glycerone phosphate + NADH + H+ (R00842, EC 1.1.1.94). Catalysed by glycerol-3-phosphate dehydrogenase (NAD(P)+): gpsA (AJ81_04090).
sn-Glycerol 3-phosphate <=> Glycerone phosphate. sn-Glycerol 3-phosphate + NADP+ <=> Glycerone phosphate + NADPH + H+ (R00844, EC 1.1.1.94). Catalysed by glycerol-3-phosphate dehydrogenase (NAD(P)+): gpsA.
sn-Glycerol 3-phosphate <=> Glycerol. ATP + Glycerol <=> ADP + sn-Glycerol 3-phosphate (R00847, EC 2.7.1.30). Catalysed by glycerol kinase: glpK (AJ81_09095), glpK (AJ81_09625).
sn-Glycerol 3-phosphate <=> Glycerone phosphate. sn-Glycerol 3-phosphate + FAD <=> Glycerone phosphate + FADH2 (R00848, EC 1.1.5.3). Catalysed by glycerol-3-phosphate dehydrogenase: AJ81_06190, AJ81_09645.
sn-Glycerol 3-phosphate <=> 1-Acyl-sn-glycerol 3-phosphate. Acyl phosphate + sn-Glycerol 3-phosphate <=> 1-Acyl-sn-glycerol 3-phosphate + Orthophosphate (R12241, EC 2.3.1.275). Catalysed by acyl phosphate:glycerol-3-phosphate acyltransferase: AJ81_04885, AJ81_06545, AJ81_09845.
Acylglycerone phosphate <=> O-Alkylglycerone phosphate. Acylglycerone phosphate + Long-chain alcohol <=> O-Alkylglycerone phosphate + Long-chain acid anion (R04311, EC 2.5.1.26). Catalysed by alkyldihydroxyacetonephosphate synthase: AJ81_06205.
Diglucosyldiacylglycerol <=> Glycerophosphoglycoglycerolipid. Phosphatidylglycerol + Diglucosyldiacylglycerol <=> 1,2-Diacyl-sn-glycerol + Glycerophosphoglycoglycerolipid (R05081, EC 2.7.8.20). Catalysed by lipoteichoic acid synthase: AJ81_08965.
1,2-Diacyl-sn-glycerol <=> 1,2-Diacyl-3-alpha-D-glucosyl-sn-glycerol. UDP-glucose + 1,2-Diacyl-sn-glycerol <=> UDP + 1,2-Diacyl-3-alpha-D-glucosyl-sn-glycerol (R10850, EC 2.4.1.337). Catalysed by 1,2-diacylglycerol 3-alpha-glucosyltransferase: AJ81_00250.
1,2-Diacyl-3-alpha-D-glucosyl-sn-glycerol <=> alpha-Kojibiosyldiacylglycerol. UDP-glucose + 1,2-Diacyl-3-alpha-D-glucosyl-sn-glycerol <=> UDP + alpha-Kojibiosyldiacylglycerol (R05164, EC 2.4.1.208). Catalysed by 1,2-diacylglycerol-3-alpha-glucose alpha-1,2-glucosyltransferase: AJ81_05795.
alpha-Kojibiosyldiacylglycerol <=> Glycerophosphoglycoglycerolipid. Phosphatidylglycerol + alpha-Kojibiosyldiacylglycerol <=> 1,2-Diacyl-sn-glycerol + Glycerophosphoglycoglycerolipid (R10849, EC 2.7.8.20). Catalysed by lipoteichoic acid synthase: AJ81_08965.
[Glycine cleavage system H]-N6-octanoyl-L-lysine <=> Dihydrolipoylprotein (R12691). Catalysed by lipoyl synthase: AJ81_10675; lipoyl synthase: AJ81_06765.
N-Acetyl-D-glucosamine 6-phosphate <=> D-Glucosamine 6-phosphate. N-Acetyl-D-glucosamine 6-phosphate + H2O <=> D-Glucosamine 6-phosphate + Acetate (R02059, EC 3.5.1.25). Catalysed by N-acetylglucosamine-6-phosphate deacetylase: AJ81_03475.
N-Acetyl-D-glucosamine 6-phosphate <=> N-Acetylmuramic acid 6-phosphate. (R)-Lactate + N-Acetyl-D-glucosamine 6-phosphate <=> N-Acetylmuramic acid 6-phosphate + H2O (R08555, EC 4.2.1.126). Catalysed by N-acetylmuramic acid 6-phosphate etherase: murQ (AJ81_05085).
Lactosylceramide <=> Globotriaosylceramide. H2O + Globotriaosylceramide <=> D-Galactose + Lactosylceramide (R05961, EC 3.2.1.22). Catalysed by alpha-galactosidase: AJ81_07275.
Globotriaosylceramide <=> Globoside. H2O + Globoside <=> N-Acetyl-D-galactosamine + Globotriaosylceramide (R05963, EC 3.2.1.52). Catalysed by hexosaminidase: AJ81_06960.
GM3 <=> GM2. GM2 + H2O <=> GM3 + N-Acetyl-D-galactosamine (R06004, EC 3.2.1.52). Catalysed by hexosaminidase: AJ81_06960.
4-Deoxy-L-threo-hex-4-enopyranuronate <=> 5-Dehydro-4-deoxy-D-glucuronate (R13196, EC 4.2.99.25). Catalysed by unsaturated pyranuronate lyase: AJ81_06310.
CDP-diacylglycerol <=> Phosphatidylglycerophosphate. CDP-diacylglycerol + sn-Glycerol 3-phosphate <=> CMP + Phosphatidylglycerophosphate (R01801, EC 2.7.8.5). Catalysed by CDP-diacylglycerol---glycerol-3-phosphate 3-phosphatidyltransferase: AJ81_04035.
D-Glucose 6-phosphate <=> D-Glucose. ATP + D-Glucose <=> ADP + D-Glucose 6-phosphate (R00299, EC 2.7.1.2). Catalysed by glucokinase: AJ81_00855.
D-Glucose 6-phosphate <=> D-Fructose 6-phosphate (R00771, EC 5.3.1.9). Catalysed by glucose-6-phosphate isomerase: AJ81_05140.
Lactosylceramide <=> Glucosylceramide. Lactosylceramide + H2O <=> Glucosylceramide + D-Galactose (R03355, EC 3.2.1.23). Catalysed by beta-galactosidase: AJ81_08155.
Lactosylceramide sulfate <=> Gangliotriaosylceramide-II3 sulfate. Gangliotriaosylceramide-II3 sulfate + H2O <=> Lactosylceramide sulfate + N-Acetyl-D-galactosamine (R12963, EC 3.2.1.52). Catalysed by hexosaminidase: AJ81_06960.
Glutathione <=> Cys-Gly. Glutathione + H2O <=> Cys-Gly + L-Glutamate (R00494, EC 3.4.19.13). Catalysed by gamma-glutamyltranspeptidase / glutathione hydrolase: AJ81_01590.
Glutathione <=> (5-L-Glutamyl)-L-amino acid. Glutathione + L-Amino acid <=> Cys-Gly + (5-L-Glutamyl)-L-amino acid (R01262, EC 2.3.2.2). Catalysed by gamma-glutamyltranspeptidase / glutathione hydrolase: AJ81_01590.
R-S-Glutathione <=> R-S-Cysteinylglycine. R-S-Glutathione + H2O <=> R-S-Cysteinylglycine + L-Glutamate (R03916, EC 2.3.2.2). Catalysed by gamma-glutamyltranspeptidase / glutathione hydrolase: AJ81_01590.
L-Fucose <=> L-Fuculose (R03163, EC 5.3.1.25, 5.3.1.3). Catalysed by L-fucose/D-arabinose isomerase: AJ81_05845.
L-Fuculose 1-phosphate <=> Glycerone phosphate. L-Fuculose 1-phosphate <=> Glycerone phosphate + (S)-Lactaldehyde (R02262, EC 4.1.2.17). Catalysed by L-fuculose-phosphate aldolase: AJ81_02435.
4-Hydroxy-2-oxoglutarate <=> Glyoxylate. 4-Hydroxy-2-oxoglutarate <=> Pyruvate + Glyoxylate (R00470, EC 4.1.3.42). Catalysed by 2-dehydro-3-deoxyphosphogluconate aldolase / (4S)-4-hydroxy-2-oxoglutarate aldolase: AJ81_00725, AJ81_04790.
L-Asparagine <=> L-Aspartate. ATP + L-Aspartate + L-Glutamine + H2O <=> AMP + Diphosphate + L-Asparagine + L-Glutamate (R00578, EC 6.3.5.4). Catalysed by asparagine synthase (glutamine-hydrolysing): AJ81_08740, AJ81_08825.
ITP <=> IMP. ITP + H2O <=> IMP + Diphosphate (R00720, EC 3.6.1.66). Catalysed by XTP/dITP diphosphohydrolase: AJ81_04165; nucleoside triphosphate diphosphatase: mazG.
Ethanol <=> Acetaldehyde. Ethanol + NAD+ <=> Acetaldehyde + NADH + H+ (R00754, EC 1.1.1.1). Catalysed by alcohol dehydrogenase: AJ81_06075.
D-Ribose <=> D-Ribose 5-phosphate. ATP + D-Ribose <=> ADP + D-Ribose 5-phosphate (R01051, EC 2.7.1.15). Catalysed by ribokinase: AJ81_03635, AJ81_04275, AJ81_08605.
ADP-ribose <=> D-Ribose 5-phosphate. ADP-ribose + H2O <=> AMP + D-Ribose 5-phosphate (R01054, EC 3.6.1.13, 3.6.1.-). Catalysed by ADP-ribose diphosphatase: AJ81_03485.
Butanoylphosphate <=> Butanoyl-CoA. Butanoyl-CoA + Orthophosphate <=> CoA + Butanoylphosphate (R01174, EC 2.3.1.19). Catalysed by phosphate butyryltransferase: AJ81_10665.
Cob(I)alamin <=> Cobamide coenzyme. ATP + Cob(I)alamin <=> Triphosphate + Cobamide coenzyme (R01492, EC 2.5.1.17). Catalysed by cob(I)alamin adenosyltransferase: AJ81_01035.
Deoxycytidine <=> dCMP. dCMP + H2O <=> Deoxycytidine + Orthophosphate (R01664, EC 3.1.3.5). Catalysed by 5'/3'-nucleotidase: AJ81_07780; 5'-nucleotidase / UDP-sugar diphosphatase: AJ81_08295.
Butanoylphosphate <=> Butanoic acid. ATP + Butanoic acid <=> ADP + Butanoylphosphate (R01688, EC 2.7.2.7). Catalysed by butyrate kinase: AJ81_02960, AJ81_02970.
Butanoic acid <=> Butanoyl-CoA. Butanoyl-CoA + Acetate <=> Butanoic acid + Acetyl-CoA (R01179, EC 2.8.3.8). Catalysed by acetate CoA/acetoacetate CoA-transferase beta subunit: AJ81_01520.
Nicotinamide-beta-riboside <=> Nicotinamide. Nicotinamide-beta-riboside + Orthophosphate <=> Nicotinamide + alpha-D-Ribose 1-phosphate (R02294, EC 2.4.2.1). Catalysed by purine-nucleoside phosphorylase: AJ81_10250.
Nicotinamide-beta-riboside <=> Nicotinamide D-ribonucleotide. Nicotinamide D-ribonucleotide + H2O <=> Nicotinamide-beta-riboside + Orthophosphate (R02323, EC 3.1.3.5). Catalysed by 5'/3'-nucleotidase: AJ81_07780; 5'-nucleotidase / UDP-sugar diphosphatase: AJ81_08295.
Nicotinamide D-ribonucleotide <=> NAD+. NAD+ + H2O <=> AMP + Nicotinamide D-ribonucleotide (R00103, EC 3.6.1.9). Catalysed by nucleoside triphosphate diphosphatase: mazG.
Nicotinamide D-ribonucleotide <=> NAD+. ATP + Nicotinamide D-ribonucleotide <=> Diphosphate + NAD+ (R00137, EC 2.7.7.18). Catalysed by nicotinate-nucleotide adenylyltransferase: nadD.
Deoxycytidine <=> Deoxyuridine. Deoxycytidine + H2O <=> Deoxyuridine + Ammonia (R02485, EC 3.5.4.5). Catalysed by cytidine deaminase: AJ81_09890.
Deoxyuridine <=> dUMP. ATP + Deoxyuridine <=> ADP + dUMP (R02099, EC 2.7.1.21). Catalysed by thymidine kinase: AJ81_01720.
Deoxyuridine <=> dUMP. dUMP + H2O <=> Deoxyuridine + Orthophosphate (R02102, EC 3.1.3.5). Catalysed by 5'/3'-nucleotidase: AJ81_07780; 5'-nucleotidase / UDP-sugar diphosphatase: AJ81_08295.
Deoxyuridine <=> Uracil. Deoxyuridine + Orthophosphate <=> Uracil + 2-Deoxy-D-ribose 1-phosphate (R02484, EC 2.4.2.2, 2.4.2.3, 2.4.2.1). Catalysed by pyrimidine-nucleoside phosphorylase: AJ81_02095; uridine phosphorylase: AJ81_08625; purine-nucleoside phosphorylase: AJ81_10250.
beta-D-Fructose 6-phosphate <=> alpha-D-Glucose 6-phosphate. alpha-D-Glucose 6-phosphate <=> beta-D-Fructose 6-phosphate (R02740, EC 5.3.1.9). Catalysed by glucose-6-phosphate isomerase: AJ81_05140.
2-Deoxy-D-ribose 1-phosphate <=> 2-Deoxy-D-ribose 5-phosphate (R02749, EC 5.4.2.7). Catalysed by phosphopentomutase: AJ81_01695.
2-Deoxy-D-ribose 5-phosphate <=> D-Glyceraldehyde 3-phosphate. 2-Deoxy-D-ribose 5-phosphate <=> D-Glyceraldehyde 3-phosphate + Acetaldehyde (R01066, EC 4.1.2.4). Catalysed by deoxyribose-phosphate aldolase: AJ81_00570.
2-Deoxy-D-ribose 5-phosphate <=> Deoxyribose. 2-Deoxy-D-ribose 5-phosphate + ADP <=> Deoxyribose + ATP (R02750, EC 2.7.1.15). Catalysed by ribokinase: AJ81_03635, AJ81_04275, AJ81_08605.
3-Oxoacyl-[acyl-carrier protein] <=> (3R)-3-Hydroxyacyl-[acyl-carrier protein]. (3R)-3-Hydroxyacyl-[acyl-carrier protein] + NADP+ <=> 3-Oxoacyl-[acyl-carrier protein] + NADPH + H+ (R02767, EC 1.1.1.100). Catalysed by 3-oxoacyl-[acyl-carrier protein] reductase: AJ81_08940, AJ81_09690.
(3R)-3-Hydroxyacyl-[acyl-carrier protein] <=> trans-2,3-Dehydroacyl-[acyl-carrier protein]. (3R)-3-Hydroxyacyl-[acyl-carrier protein] <=> trans-2,3-Dehydroacyl-[acyl-carrier protein] + H2O (R10208, EC 4.2.1.59). Catalysed by 3-hydroxyacyl-[acyl-carrier-protein] dehydratase: AJ81_00635.
UDP-N-acetylmuramoyl-L-alanine <=> UDP-N-acetylmuramoyl-L-alanyl-D-glutamate. ATP + UDP-N-acetylmuramoyl-L-alanine + D-Glutamate <=> ADP + Orthophosphate + UDP-N-acetylmuramoyl-L-alanyl-D-glutamate (R02783, EC 6.3.2.9). Catalysed by UDP-N-acetylmuramoylalanine--D-glutamate ligase: AJ81_00720.
UDP-N-acetylmuramoyl-L-alanyl-gamma-D-glutamyl-L-lysine <=> UDPMurNAc(oyl-L-Ala-D-gamma-Glu-L-Lys-D-Ala-D-Ala). ATP + UDP-N-acetylmuramoyl-L-alanyl-gamma-D-glutamyl-L-lysine + D-Alanyl-D-alanine <=> ADP + Orthophosphate + UDPMurNAc(oyl-L-Ala-D-gamma-Glu-L-Lys-D-Ala-D-Ala) (R04573, EC 6.3.2.10). Catalysed by UDP-N-acetylmuramoyl-tripeptide--D-alanyl-D-alanine ligase: AJ81_03065.
UDPMurNAc(oyl-L-Ala-D-gamma-Glu-L-Lys-D-Ala-D-Ala) <=> MurAc(oyl-L-Ala-D-gamma-Glu-L-Lys-D-Ala-D-Ala)-diphospho-undecaprenol. UDPMurNAc(oyl-L-Ala-D-gamma-Glu-L-Lys-D-Ala-D-Ala) + di-trans,poly-cis-Undecaprenyl phosphate <=> UMP + MurAc(oyl-L-Ala-D-gamma-Glu-L-Lys-D-Ala-D-Ala)-diphospho-undecaprenol (R05629, EC 2.7.8.13). Catalysed by phospho-N-acetylmuramoyl-pentapeptide-transferase: mraY.
MurAc(oyl-L-Ala-D-gamma-Glu-L-Lys-D-Ala-D-Ala)-diphospho-undecaprenol <=> Undecaprenyl-diphospho-N-acetylmuramoyl-(N-acetylglucosamine)-L-alanyl-gamma-D-glutamyl-L-lysyl-D-alanyl-D-alanine. MurAc(oyl-L-Ala-D-gamma-Glu-L-Lys-D-Ala-D-Ala)-diphospho-undecaprenol + UDP-N-acetyl-alpha-D-glucosamine <=> Undecaprenyl-diphospho-N-acetylmuramoyl-(N-acetylglucosamine)-L-alanyl-gamma-D-glutamyl-L-lysyl-D-alanyl-D-alanine + UDP (R05662, EC 2.4.1.227). Catalysed by UDP-N-acetylglucosamine--N-acetylmuramyl-(pentapeptide) pyrophosphoryl-undecaprenol N-acetylglucosamine transferase: AJ81_00710.
XTP <=> Xanthosine 5'-phosphate. XTP + H2O <=> Xanthosine 5'-phosphate + Diphosphate (R02720, EC 3.6.1.66). Catalysed by XTP/dITP diphosphohydrolase: AJ81_04165.
Pantetheine <=> Pantetheine 4'-phosphate. ATP + Pantetheine <=> ADP + Pantetheine 4'-phosphate (R02971, EC 2.7.1.33). Catalysed by type III pantothenate kinase: AJ81_10465.
UDP-N-acetylmuramoyl-L-alanine <=> UDP-N-acetylmuramate. ATP + UDP-N-acetylmuramate + L-Alanine <=> ADP + Orthophosphate + UDP-N-acetylmuramoyl-L-alanine (R03193, EC 6.3.2.8). Catalysed by UDP-N-acetylmuramate--alanine ligase: AJ81_00705.
3'-AMP <=> Adenosine. 3'-AMP + H2O <=> Adenosine + Orthophosphate (R01562, EC 3.1.3.6). Catalysed by 5'/3'-nucleotidase: AJ81_07780.
3'-UMP <=> Uridine. 3'-UMP + H2O <=> Uridine + Orthophosphate (R01877, EC 3.1.3.6). Catalysed by 5'/3'-nucleotidase: AJ81_07780.
Carbamate <=> Carbamoyl phosphate. ATP + Carbamate <=> ADP + Carbamoyl phosphate (R01395, EC 2.7.2.2, 6.3.5.5). Catalysed by carbamate kinase: AJ81_07650; carbamoyl-phosphate synthase large subunit: carB; carbamoyl-phosphate synthase small subunit: AJ81_04935.
D-Allose 6-phosphate <=> D-Allulose 6-phosphate (R09030, EC 5.3.1.6). Catalysed by ribose 5-phosphate isomerase B: AJ81_02730.
Glutaminyl-tRNA <=> L-Glutamyl-tRNA(Gln). Glutaminyl-tRNA + L-Glutamate + Orthophosphate + ADP <=> L-Glutamyl-tRNA(Gln) + L-Glutamine + ATP + H2O (R03905, EC 6.3.5.7). Catalysed by aspartyl-tRNA(Asn)/glutamyl-tRNA(Gln) amidotransferase subunit A: AJ81_06445, gatA (AJ81_10635); aspartyl-tRNA(Asn)/glutamyl-tRNA(Gln) amidotransferase subunit B: AJ81_10630; aspartyl-tRNA(Asn)/glutamyl-tRNA(Gln) amidotransferase subunit C: AJ81_07895.
L-Glutamyl-tRNA(Gln) <=> L-Glutamate. ATP + L-Glutamate + tRNA(Gln) <=> AMP + Diphosphate + L-Glutamyl-tRNA(Gln) (R03651, EC 6.1.1.24). Catalysed by nondiscriminating glutamyl-tRNA synthetase: gltX.
3'-CMP <=> Cytidine. 3'-CMP + H2O <=> Cytidine + Orthophosphate (R02370, EC 3.1.3.6). Catalysed by 5'/3'-nucleotidase: AJ81_07780.
Globoside <=> alpha-D-Galactosyl-(1->4)-beta-D-galactosyl-(1->4)-beta-D-glucosyl-(1<->1)-ceramide. alpha-D-Galactosyl-(1->4)-beta-D-galactosyl-(1->4)-beta-D-glucosyl-(1<->1)-ceramide + N-Acetyl-D-galactosamine <=> Globoside + H2O (R04184, EC 3.2.1.52). Catalysed by hexosaminidase: AJ81_06960.
alpha-D-Galactosyl-(1->4)-beta-D-galactosyl-(1->4)-beta-D-glucosyl-(1<->1)-ceramide <=> Lactosylceramide. alpha-D-Galactosyl-(1->4)-beta-D-galactosyl-(1->4)-beta-D-glucosyl-(1<->1)-ceramide + H2O <=> D-Galactose + Lactosylceramide (R03618, EC 3.2.1.22). Catalysed by alpha-galactosidase: AJ81_07275.
N-Acetyl-D-galactosaminyl-(N-acetylneuraminyl)-D-galactosyl-D-glucosylceramide <=> GM3. N-Acetyl-D-galactosaminyl-(N-acetylneuraminyl)-D-galactosyl-D-glucosylceramide + H2O <=> GM3 + N-Acetyl-D-galactosamine (R04586, EC 3.2.1.52). Catalysed by hexosaminidase: AJ81_06960.
L-Selenocystathionine <=> Selenohomocysteine. L-Selenocystathionine + H2O <=> Selenohomocysteine + Ammonia + Pyruvate (R04941, EC 4.4.1.13). Catalysed by cysteine-S-conjugate beta-lyase: AJ81_09455.
Selenohomocysteine <=> L-Selenomethionine. Selenohomocysteine + 5-Methyltetrahydropteroyltri-L-glutamate <=> L-Selenomethionine + Tetrahydropteroyltri-L-glutamate (R09365, EC 2.1.1.13). Catalysed by 5-methyltetrahydrofolate--homocysteine methyltransferase: AJ81_01625.
L-Selenomethionine <=> Selenomethionyl-tRNA(Met). ATP + L-Selenomethionine + tRNA(Met) <=> AMP + Diphosphate + Selenomethionyl-tRNA(Met) (R04773, EC 6.1.1.10). Catalysed by methionyl-tRNA synthetase: AJ81_02705.
GA2 <=> Lactosylceramide. GA2 + H2O <=> Lactosylceramide + N-Acetyl-D-galactosamine (R03492, EC 3.2.1.52). Catalysed by hexosaminidase: AJ81_06960.
Guanosine 3'-phosphate <=> Guanosine. Guanosine 3'-phosphate + H2O <=> Guanosine + Orthophosphate (R02148, EC 3.1.3.6). Catalysed by 5'/3'-nucleotidase: AJ81_07780.
trans-3-Chloroallyl aldehyde <=> trans-3-Chloro-2-propene-1-ol. trans-3-Chloro-2-propene-1-ol + NAD+ <=> trans-3-Chloroallyl aldehyde + NADH + H+ (R05233, EC 1.1.1.1). Catalysed by alcohol dehydrogenase: AJ81_06075.
cis-3-Chloroallyl aldehyde <=> cis-3-Chloro-2-propene-1-ol. cis-3-Chloro-2-propene-1-ol + NAD+ <=> cis-3-Chloroallyl aldehyde + NADH + H+ (R05234, EC 1.1.1.1). Catalysed by alcohol dehydrogenase: AJ81_06075.
L-Allothreonine <=> Glycine. L-Allothreonine <=> Glycine + Acetaldehyde (R06171, EC 4.1.2.48). Catalysed by threonine aldolase: AJ81_04180.
1D-chiro-Inositol <=> 1-Keto-D-chiro-inositol. 1D-chiro-Inositol + NAD+ <=> 1-Keto-D-chiro-inositol + NADH + H+ (R09951, EC 1.1.1.369). Catalysed by myo-inositol 2-dehydrogenase / D-chiro-inositol 1-dehydrogenase: AJ81_08215.
1-Keto-D-chiro-inositol <=> 2,4,6/3,5-Pentahydroxycyclohexanone (R09952, EC 5.3.99.11). Catalysed by 2-keto-myo-inositol isomerase: AJ81_01115.
Linamarin <=> Acetone cyanohydrin. Linamarin + H2O <=> Acetone cyanohydrin + beta-D-Glucose (R10040, EC 3.2.1.21). Catalysed by beta-glucosidase: AJ81_10125.
(S)-2-Aminobutanoate <=> 2-Oxobutanoate. (S)-2-Aminobutanoate + 2-Oxoglutarate <=> 2-Oxobutanoate + L-Glutamate (R10991, EC 2.6.1.42). Catalysed by branched-chain amino acid aminotransferase: AJ81_01785.
Acyl-[acyl-carrier protein] <=> Acyl phosphate. Acyl-[acyl-carrier protein] + Orthophosphate <=> Acyl phosphate + Acyl-carrier protein (R12240, EC 2.3.1.274). Catalysed by phosphate acyltransferase: AJ81_01465.
Daidzin <=> Daidzein. Daidzin + H2O <=> Daidzein + beta-D-Glucose (R13051, EC 3.2.1.21). Catalysed by beta-glucosidase: AJ81_10125.
Acyl-[acyl-carrier protein] + Malonyl-[acyl-carrier protein] <=> 3-Oxoacyl-[acyl-carrier protein] + CO2 + Acyl-carrier protein (R02768, EC 2.3.1.179). Catalysed by 3-oxoacyl-[acyl-carrier-protein] synthase II: AJ81_00640.

Other genes on the map
AJ81_03190: V-type ATP synthase subunit A [K02117; EC 7.1.2.2, 7.2.2.1]
AJ81_03175: hypothetical protein [K02121]
AJ81_03165: ATPase [K02123]
AJ81_03170: V-type ATP synthase subunit K [K02124]
AJ81_09375: peptidoglycan glycosyltransferase [K03587; EC 3.4.16.4]
AJ81_05290: penicillin-binding protein [K05366; EC 2.4.99.28, 3.4.16.4]
AJ81_03515: penicillin-binding protein [K05515; EC 3.4.16.4]
AJ81_05200: alpha-glucosidase [K15922; EC 3.2.1.199]
AJ81_07095: beta-lactamase [K21469; EC 3.4.16.4]

Modules complete in this genome
Lysine biosynthesis, DAP dehydrogenase pathway, aspartate => lysine (M00526)
Cysteine biosynthesis, serine => cysteine (M00021)
Ornithine biosynthesis, glutamate => ornithine (M00028)
C1-unit interconversion, prokaryotes (M00140)
Histidine degradation, histidine => N-formiminoglutamate => glutamate (M00045)
Glycolysis, core module involving three-carbon compounds (M00002)
PRPP biosynthesis, ribose-5P => PRPP (M00005)
Glycolysis (Embden-Meyerhof pathway), glucose => pyruvate (M00001)
Coenzyme A biosynthesis, pantothenate => CoA (M00120)
Glycine cleavage system (M00621)
UDP-Gal biosynthesis, Gal => UDP-Gal (M00554)
Phosphate acetyltransferase-acetate kinase pathway, acetyl-CoA => acetate (M00579)
Fatty acid biosynthesis, elongation (M00083)
Pyruvate oxidation, pyruvate => acetyl-CoA (M00307)
Arginine biosynthesis, ornithine => arginine (M00844)
Glycogen biosynthesis, glucose-1P => glycogen/starch (M00854)
UDP-GlcNAc biosynthesis, prokaryotes, Fru-6P => UDP-GlcNAc (M00909)
Pyridoxal phosphate biosynthesis, R5P + glyceraldehyde-3P + glutamine => pyridoxal-P (M00916)
UDP-MurNAc biosynthesis, Fru-6P => UDP-MurNAc (M00995)
GDP-Man biosynthesis, Fru-6P => GDP-Man (M01000)

Related pathways
Glycolysis / Gluconeogenesis; Citrate cycle (TCA cycle); Pentose phosphate pathway; Pentose and glucuronate interconversions; Fructose and mannose metabolism; Galactose metabolism; Fatty acid biosynthesis; Fatty acid degradation; Oxidative phosphorylation; Arginine biosynthesis; Purine metabolism; Pyrimidine metabolism; Alanine, aspartate and glutamate metabolism; Glycine, serine and threonine metabolism; Monobactam biosynthesis; Cysteine and methionine metabolism; Valine, leucine and isoleucine degradation; Valine, leucine and isoleucine biosynthesis; Lysine biosynthesis; Lysine degradation; Arginine and proline metabolism; Histidine metabolism; Tyrosine metabolism; Phenylalanine metabolism; Benzoate degradation; Tryptophan metabolism; Phenylalanine, tyrosine and tryptophan biosynthesis; Novobiocin biosynthesis; beta-Alanine metabolism; Taurine and hypotaurine metabolism; Selenocompound metabolism; Cyanoamino acid metabolism; D-Amino acid metabolism; Glutathione metabolism; Starch and sucrose metabolism; Other glycan degradation; Amino sugar and nucleotide sugar metabolism; Streptomycin biosynthesis; Biosynthesis of various nucleotide sugars; Exopolysaccharide biosynthesis; Peptidoglycan biosynthesis; Teichoic acid biosynthesis; Glycerolipid metabolism; Inositol phosphate metabolism; Glycerophospholipid metabolism; Sphingolipid metabolism; Pyruvate metabolism; Chloroalkane and chloroalkene degradation; Naphthalene degradation; Aminobenzoate degradation; Glyoxylate and dicarboxylate metabolism; Propanoate metabolism; Styrene degradation; Butanoate metabolism; One carbon pool by folate; Methane metabolism; Carbon fixation by Calvin cycle; Other carbon fixation pathways; Thiamine metabolism; Riboflavin metabolism; Nicotinate and nicotinamide metabolism; Pantothenate and CoA biosynthesis; Biotin metabolism; Lipoic acid metabolism; Folate biosynthesis; Porphyrin metabolism; Terpenoid backbone biosynthesis; Nitrogen metabolism; Sulfur metabolism; Degradation of flavonoids; Biosynthesis of various plant secondary metabolites
